# Amino sugar and nucleotide sugar metabolism - Saccharolobus islandicus LAL14/1
KEGG pathway sic00520
Organism: Saccharolobus islandicus LAL14/1 (Prokaryotes > Archaea > Thermoproteota > Saccharolobus)
Derived from the reference map by orthology, which does not show that the pathway is active here.
Class: Metabolism > Carbohydrate metabolism

## UDP-GalNAc biosynthesis, Fru-6P => UDP-GalNAc (module M01002, complete in this genome)
(1) D-Fructose 6-phosphate => D-Glucosamine 6-phosphate. L-Glutamine + D-Fructose 6-phosphate <=> L-Glutamate + D-Glucosamine 6-phosphate (R00768, EC 2.6.1.16). Catalysed by glutamine---fructose-6-phosphate transaminase (isomerizing): SiL_0456, SiL_1612.
(2) D-Glucosamine 6-phosphate <=> D-Galactosamine 6-phosphate (R12220, EC 5.1.3.42). Catalysed by D-glucosamine-6-phosphate 4-epimerase: SiL_0091.
(3) D-Galactosamine 6-phosphate <=> alpha-D-Galactosamine 1-phosphate (R12221, EC 5.4.2.13). Catalysed by phosphogalactosamine/phosphoglucosamine mutase: SiL_1781.
(4) alpha-D-Galactosamine 1-phosphate => N-Acetyl-alpha-D-galactosamine 1-phosphate. Acetyl-CoA + alpha-D-Galactosamine 1-phosphate <=> CoA + N-Acetyl-alpha-D-galactosamine 1-phosphate (R12242, EC 2.3.1.276). Catalysed by UDP-N-acetylglucosamine diphosphorylase / glucose-1-phosphate thymidylyltransferase / UDP-N-acetylgalactosamine diphosphorylase / glucosamine-1-phosphate N-acetyltransferase / galactosamine-1-phosphate N-acetyltransferase: SiL_1256.
(5) N-Acetyl-alpha-D-galactosamine 1-phosphate <=> UDP-N-acetyl-D-galactosamine. UTP + N-Acetyl-alpha-D-galactosamine 1-phosphate <=> Diphosphate + UDP-N-acetyl-D-galactosamine (R10183, EC 2.7.7.83). Catalysed by UDP-N-acetylglucosamine diphosphorylase / glucose-1-phosphate thymidylyltransferase / UDP-N-acetylgalactosamine diphosphorylase / glucosamine-1-phosphate N-acetyltransferase / galactosamine-1-phosphate N-acetyltransferase: SiL_1256.

## UDP-GlcNAc biosynthesis, prokaryotes, Fru-6P => UDP-GlcNAc (module M00909, complete in this genome)
(1) D-Fructose 6-phosphate => D-Glucosamine 6-phosphate. Reaction R00768 (SiL_0456, SiL_1612), as in step 1 of module M01002.
(2) D-Glucosamine 6-phosphate <=> alpha-D-Glucosamine 1-phosphate. alpha-D-Glucosamine 1-phosphate <=> D-Glucosamine 6-phosphate (R02060, EC 5.4.2.10). Catalysed by phosphogalactosamine/phosphoglucosamine mutase: SiL_1781.
(3) alpha-D-Glucosamine 1-phosphate => N-Acetyl-alpha-D-glucosamine 1-phosphate. Acetyl-CoA + alpha-D-Glucosamine 1-phosphate <=> CoA + N-Acetyl-alpha-D-glucosamine 1-phosphate (R05332, EC 2.3.1.157). Catalysed by UDP-N-acetylglucosamine diphosphorylase / glucose-1-phosphate thymidylyltransferase / UDP-N-acetylgalactosamine diphosphorylase / glucosamine-1-phosphate N-acetyltransferase / galactosamine-1-phosphate N-acetyltransferase: SiL_1256.
(4) N-Acetyl-alpha-D-glucosamine 1-phosphate => UDP-N-acetyl-alpha-D-glucosamine. UTP + N-Acetyl-alpha-D-glucosamine 1-phosphate <=> Diphosphate + UDP-N-acetyl-alpha-D-glucosamine (R00416, EC 2.7.7.23). Catalysed by UDP-N-acetylglucosamine diphosphorylase / glucose-1-phosphate thymidylyltransferase / UDP-N-acetylgalactosamine diphosphorylase / glucosamine-1-phosphate N-acetyltransferase / galactosamine-1-phosphate N-acetyltransferase: SiL_1256.

## GDP-Man biosynthesis, Fru-6P => GDP-Man (module M01000, complete in this genome)
(1) D-Fructose 6-phosphate <=> D-Mannose 6-phosphate. D-Mannose 6-phosphate <=> D-Fructose 6-phosphate (R00772, EC 5.3.1.8). Catalysed by glucose/mannose-6-phosphate isomerase: SiL_0091.
(2) D-Mannose 6-phosphate <=> D-Mannose 1-phosphate (R01818, EC 5.4.2.8). Catalysed by phosphomannomutase / phosphoglucomutase: SiL_1781.
(3) D-Mannose 1-phosphate <=> GDP-mannose. GTP + D-Mannose 1-phosphate <=> Diphosphate + GDP-mannose (R00885, EC 2.7.7.13). Catalysed by mannose-1-phosphate guanylyltransferase: SiL_1674.

## Further reactions
- alpha-D-Glucose 6-phosphate <=> D-Glucose 1-phosphate. D-Glucose 1-phosphate <=> alpha-D-Glucose 6-phosphate (R00959, EC 5.4.2.2). Catalysed by phosphomannomutase / phosphoglucomutase: SiL_1781.
- UDP-glucose <=> UDP-alpha-D-galactose (R00291, EC 5.1.3.2). Catalysed by UDP-glucose 4-epimerase: SiL_1827.
- N-Acetyl-D-glucosamine 6-phosphate => D-Glucosamine 6-phosphate. N-Acetyl-D-glucosamine 6-phosphate + H2O <=> D-Glucosamine 6-phosphate + Acetate (R02059, EC 3.5.1.25). Catalysed by N-acetylglucosamine-6-phosphate deacetylase: SiL_2482.
- alpha-D-Glucose 6-phosphate <=> beta-D-Fructose 6-phosphate (R02740, EC 5.3.1.9). Catalysed by glucose/mannose-6-phosphate isomerase: SiL_0091.
- alpha-D-Glucose 6-phosphate <=> D-Fructose 6-phosphate (R13199, EC 5.3.1.9). Catalysed by glucose/mannose-6-phosphate isomerase: SiL_0091.
- D-Glucose 1-phosphate => dTDP-glucose. dTTP + D-Glucose 1-phosphate <=> Diphosphate + dTDP-glucose (R02328, EC 2.7.7.24). Catalysed by glucose-1-phosphate thymidylyltransferase: SiL_0867, SiL_1613; UDP-N-acetylglucosamine diphosphorylase / glucose-1-phosphate thymidylyltransferase / UDP-N-acetylgalactosamine diphosphorylase / glucosamine-1-phosphate N-acetyltransferase / galactosamine-1-phosphate N-acetyltransferase: SiL_1256.
- UDP-glucose => UDP-6-sulfoquinovose. UDP-glucose + Sulfite <=> UDP-6-sulfoquinovose + H2O (R05775, EC 3.13.1.1). Catalysed by UDP-sulfoquinovose synthase: SiL_2572.

## Compounds on the reference map, across all species
UDP-glucose; D-Glucose; UDP-N-acetyl-alpha-D-glucosamine; UDP-alpha-D-galactose; D-Fructose 6-phosphate; D-Fructose; GDP-mannose; D-Glucose 1-phosphate; CMP-N-acetylneuraminate; N-Acetyl-D-glucosamine; D-Mannose; UDP-glucuronate; D-Xylose; UDP-D-xylose; D-Glucuronate; UDP-N-acetyl-D-galactosamine; D-Arabinose; L-Arabinose; alpha-D-Glucose; N-Acetylneuraminate; D-Mannose 6-phosphate; GDP-L-fucose; D-Glucosamine; D-Galacturonate; D-Glucosamine 6-phosphate; N-Acetyl-D-glucosamine 6-phosphate; GDP-glucose; alpha-D-Galactose 1-phosphate; Chitin; ADP-glucose; CDP-glucose; UDP-D-galacturonate; D-Mannose 1-phosphate; N-Acetyl-D-mannosamine; alpha-D-Glucose 6-phosphate; Pectin; Chitosan; UDP-L-arabinose; GDP-D-mannuronate; alpha-D-Galactose; Ferricytochrome b5; Ferrocytochrome b5; L-Fucose; UDP-N-acetylmuramate; N-Acetyl-D-galactosamine; UDP-N-acetyl-D-mannosamine; CDP-4-dehydro-6-deoxy-D-glucose; GDP-4-dehydro-6-deoxy-D-mannose; UDP-apiose; Chitobiose; CDP-abequose; UDP-L-rhamnose; GDP-L-galactose; 1,4-beta-D-Xylan; Arabinan; N-Acetylmuramate; GDP-6-deoxy-D-talose; L-Fucose 1-phosphate; GDP-6-deoxy-D-mannose; N-Glycoloyl-neuraminate; CDP-3,6-dideoxy-D-glucose; CDP-3,6-dideoxy-D-mannose; CMP-N-glycoloylneuraminate; UDP-alpha-D-galactofuranose; beta-L-Arabinose 1-phosphate; 1-Phospho-alpha-D-galacturonate; UDP-4-dehydro-6-deoxy-D-glucose; N-Acetyl-D-mannosamine 6-phosphate; CDP-4-dehydro-3,6-dideoxy-D-glucose; N-Acetyl-alpha-D-glucosamine 1-phosphate; UDP-N-acetyl-2-amino-2-deoxy-D-glucuronate; UDP-2-acetamido-4-dehydro-2,6-dideoxyglucose; UDP-2-acetamido-4-amino-2,4,6-trideoxy-alpha-D-glucose; UDP-N-acetyl-3-(1-carboxyvinyl)-D-glucosamine; D-Glucuronate 1-phosphate; D-Glucosaminide; alpha-D-Glucosamine 1-phosphate; UDP-N-acetyl-D-mannosaminouronate; N-Acetylneuraminate 9-phosphate; D-Galactosamine 6-phosphate; UDP-6-sulfoquinovose; UDP-N-acetyl-D-galactosaminuronic acid; GDP-L-gulose; UDP-L-Ara4N; UDP-L-Ara4FN; UDP-L-Ara4O; Undecaprenyl phosphate alpha-L-Ara4FN; Undecaprenyl phosphate alpha-L-Ara4N; alpha-D-Arabinopyranose 1-phosphate; N-Acetylmuramic acid 6-phosphate; GDP-D-arabinopyranose; CDP-4-dehydro-3,6-dideoxy-D-glucose epimer; CDP-ascarylose; UDP-4-keto-rhamnose; N-Acetyl-alpha-D-galactosamine 1-phosphate; UDP-L-arabinofuranose; UDP-2,3-diacetamido-2,3-dideoxy-alpha-D-glucuronate; UDP-2,3-diacetamido-2,3-dideoxy-alpha-D-mannuronate; 1,6-Anhydro-N-acetyl-beta-muramate; UDP-2-acetamido-2,6-dideoxy-beta-L-arabino-hexos-4-ulose; UDP-4-amino-4,6-dideoxy-N-acetyl-beta-L-altrosamine; UDP-2,4-bis(acetamido)-2,4,6-trideoxy-beta-L-altropyranose; 2,4-Bis(acetamido)-2,4,6-trideoxy-beta-L-altropyranose; Pseudaminic acid; CMP-pseudaminic acid; UDP-N,N'-diacetylbacillosamine; UDP-2-acetamido-3-amino-2,3-dideoxy-alpha-D-glucuronate; UDP-2-acetamido-2-deoxy-alpha-D-ribo-hex-3-uluronate; N,N'-Diacetyllegionaminate; CMP-N,N'-diacetyllegionaminate; 2,4-Diacetamido-2,4,6-trideoxy-D-mannopyranose; GDP-4-amino-4,6-dideoxy-alpha-D-mannose; GDP-4-acetamido-4,6-dideoxy-alpha-D-mannose; 3-Deoxy-D-glycero-D-galacto-non-2-ulopyranosonate; N-Acetylmuramic acid alpha-1-phosphate; 3-Deoxy-D-glycero-D-galacto-non-2-ulopyranosonate 9-phosphate; CMP-3-deoxy-D-glycero-D-galacto-non-2-ulopyranosonate; alpha-D-Galactosamine 1-phosphate

## Modules complete in this genome
- UDP-GlcNAc biosynthesis, prokaryotes, Fru-6P => UDP-GlcNAc (M00909)
- UDP-GalNAc biosynthesis, Fru-6P => UDP-GalNAc (M01002)
- GDP-Man biosynthesis, Fru-6P => GDP-Man (M01000)

## Related pathways
- Glycolysis / Gluconeogenesis; Pentose and glucuronate interconversions; Fructose and mannose metabolism; Galactose metabolism; Ascorbate and aldarate metabolism; Starch and sucrose metabolism; Polyketide sugar unit biosynthesis; Acarbose and validamycin biosynthesis
